Organism: Bos taurus
Category: Metabolite Pathway / Metabolic
Propagated by homology from SMP0016495

Summary
A triglyceride (TG, triacylglycerol, TAG, or triacylglyceride) is an ester derived from glycerol and three fatty acids. Triglycerides are the main constituents of body fat in humans and other animals, as well as vegetable fat. They are also present in the blood to enable the bidirectional transference of adipose fat and blood glucose from the liver, and are a major component of human skin oils. (Wikipedia) De novo biosynthesis of triglycerides is also known as the phosphatidic acid pathway, and it is mainly associated with the liver and adipose tissue. All membrane-localized enzymes are coloured dark green in the image. First, dihydroxyacetone phosphate (or glycerone phosphate) from glycolysis is used by the cytosolic enzyme glycerol-3-phosphate dehydrogenase [NAD(+)] to synthesize sn-glycerol 3-phosphate. Second, the mitochondrial outer membrane enzyme glycerol-3-phosphate acyltransferase esterifies an acyl-group to the sn-1 position of sn-glycerol 3-phosphate to form 1-acyl-sn-glycerol 3-phosphate (lysophosphatidic acid or LPA). The next three steps are localized to the endoplasmic reticulum membrane. The enzyme 1-acyl-sn-glycerol-3-phosphate acyltransferase converts LPA into phosphatidic acid (1,2-diacyl-sn-glycerol 3-phosphate) by esterifying an acyl-group to the sn-2 position of the glycerol backbone. Next, magnesium-dependent phosphatidate phosphatase catalyzes the conversion of phosphatidic acid into diacylglycerol. Last, the enzyme diacylglycerol O-acyltransferase synthesizes triacylglycerol from diacylglycerol and a fatty acyl-CoA.

Proteins
Glycerol-3-phosphate dehydrogenase [NAD(+)], cytoplasmic (GPD1, Q5EA88)

Metabolites
Coenzyme A; DG(14:0/20:1(11Z)/0:0); Dihydroxyacetone phosphate; Eicosanoyl-CoA; Glycerol 3-phosphate; Gondoyl-CoA; Hydrogen Ion; LysoPA(14:0/0:0); NAD; NADH; PA(14:0/20:1(11Z)); Phosphate; Tetradecanoyl-CoA ; TG(14:0/20:1(11Z)/20:0); Water

Reactions among these elements
1. Dihydroxyacetone phosphate + NADH => Glycerol 3-phosphate + NAD; catalyst: Glycerol-3-phosphate dehydrogenase [NAD(+)], cytoplasmic (GPD1)
2. Tetradecanoyl-CoA  + Glycerol 3-phosphate => Coenzyme A + LysoPA(14:0/0:0); catalyst: Glycerol-3-phosphate acyltransferase (GNPAT), glycerol-3-phosphate acyltransferase
3. LysoPA(14:0/0:0) + Gondoyl-CoA => Coenzyme A + PA(14:0/20:1(11Z)); catalyst: 1-Acyl-sn-glycerol-3-phosphate acyltransferase (AGPAT1)
4. PA(14:0/20:1(11Z)) + Water => DG(14:0/20:1(11Z)/0:0) + Phosphate; catalyst: Phosphatidate phosphatase
5. DG(14:0/20:1(11Z)/0:0) + Eicosanoyl-CoA => TG(14:0/20:1(11Z)/20:0) + Coenzyme A; catalyst: Diacylglycerol O-acyltransferase

References
PMID 16305752, PMID 16276094, PMID 11860120, PMID 19393038, PMID 11827942, PMID 12077321

Pathway: De Novo Triacylglycerol Biosynthesis TG(14:0/20:1(11Z)/20:0) (SMP0151154)